# Nicotinate and nicotinamide metabolism - Serratia sp. JSRIV001
KEGG pathway serv00760
Organism: Serratia sp. JSRIV001 (Prokaryotes > Bacteria > Enterobacteria > Serratia)
Projected from a reference pathway through KEGG orthologs, so not all of it need apply to this organism.
Only part of this genome's gene assignments is listed here.
Class: Metabolism > Metabolism of cofactors and vitamins

Reactions:
Iminoaspartate => Quinolinate. Quinolinate + 2 H2O + Orthophosphate <=> Iminoaspartate + Glycerone phosphate (R04292, EC 2.5.1.72). Catalysed by quinolinate synthase: nadA (KGP17_07640).
Nicotinate D-ribonucleotide <=> Deamino-NAD+. ATP + Nicotinate D-ribonucleotide <=> Diphosphate + Deamino-NAD+ (R03005, EC 2.7.7.1, 2.7.7.18). Catalysed by nicotinate-nucleotide adenylyltransferase: nadD (KGP17_07155); HTH-type transcriptional regulator, transcriptional repressor of NAD biosynthesis genes: nadR (KGP17_03425).
Nicotinate D-ribonucleotide <=> Nicotinate. Nicotinate D-ribonucleotide + Diphosphate + ADP + Orthophosphate <=> Nicotinate + 5-Phospho-alpha-D-ribose 1-diphosphate + ATP + H2O + H+ (R01724, EC 6.3.4.21). Catalysed by nicotinate phosphoribosyltransferase: pncB (KGP17_09690).
Nicotinate D-ribonucleotide => Nicotinate D-ribonucleoside. Nicotinate D-ribonucleotide + H2O <=> Nicotinate D-ribonucleoside + Orthophosphate (R03346, EC 3.1.3.5). Catalysed by 5'/3'-nucleotidase: surE (KGP17_04390).
Nicotinate D-ribonucleoside <=> Nicotinate. Nicotinate D-ribonucleoside + Orthophosphate <=> Nicotinate + alpha-D-Ribose 1-phosphate + H+ (R02295, EC 2.4.2.1). Catalysed by purine-nucleoside phosphorylase: deoD (KGP17_03400).
Deamino-NAD+ => Nicotinate D-ribonucleotide. Deamino-NAD+ + H2O <=> AMP + Nicotinate D-ribonucleotide (R03004, EC 3.6.1.22, 3.6.1.9). Catalysed by NAD+ diphosphatase: nudC (KGP17_01515); nucleoside triphosphate diphosphatase: mazG (KGP17_04190).
NAD+ => Nicotinamide D-ribonucleotide. NAD+ + H2O <=> AMP + Nicotinamide D-ribonucleotide (R00103, EC 3.6.1.22, 3.6.1.9). Catalysed by NAD+ diphosphatase: nudC; nucleoside triphosphate diphosphatase: mazG.
Nicotinamide D-ribonucleotide <=> NAD+. ATP + Nicotinamide D-ribonucleotide <=> Diphosphate + NAD+ (R00137, EC 2.7.7.1, 2.7.7.18). Catalysed by nicotinate-nucleotide adenylyltransferase: nadD; HTH-type transcriptional regulator, transcriptional repressor of NAD biosynthesis genes: nadR.
NAD+ => NADP+. ATP + NAD+ <=> ADP + NADP+ (R00104, EC 2.7.1.23). Catalysed by NAD+ kinase: nadK (KGP17_20325).
NAD+ => Nicotinamide. NAD+ + Histone N6-acetyl-L-lysine + H2O <=> Nicotinamide + Histone-L-lysine + O-Acetyl-ADP-ribose + H+ (R10633, EC 2.3.1.286). Catalysed by NAD-dependent protein deacetylase/lipoamidase: cobB (KGP17_10845).
NAD+ => Nicotinamide. NAD+ + Protein N6-acetyl-L-lysine + H2O <=> Nicotinamide + Protein lysine + O-Acetyl-ADP-ribose + H+ (R10634, EC 2.3.1.286). Catalysed by NAD-dependent protein deacetylase/lipoamidase: cobB.
NAD+ <=> NADP+. NADPH + NAD+ + H+ <=> NADP+ + NADH + H+ (R13176, EC 7.1.1.1). Catalysed by proton-translocating NAD(P)+ transhydrogenase subunit beta: pntB (KGP17_13475).
Nicotinamide D-ribonucleotide => Nicotinate D-ribonucleotide. Nicotinamide D-ribonucleotide + H2O <=> Nicotinate D-ribonucleotide + Ammonia (R02322, EC 3.5.1.42). Catalysed by nicotinamide-nucleotide amidase: pncC (KGP17_04795).
Nicotinamide D-ribonucleotide => Nicotinamide-beta-riboside. Nicotinamide D-ribonucleotide + H2O <=> Nicotinamide-beta-riboside + Orthophosphate (R02323, EC 3.1.3.5). Catalysed by 5'/3'-nucleotidase: surE.
Nicotinamide-beta-riboside <=> Nicotinamide. Nicotinamide-beta-riboside + Orthophosphate <=> Nicotinamide + alpha-D-Ribose 1-phosphate (R02294, EC 2.4.2.1). Catalysed by purine-nucleoside phosphorylase: deoD.
Nicotinamide-beta-riboside => Nicotinamide D-ribonucleotide. ATP + Nicotinamide-beta-riboside <=> ADP + Nicotinamide D-ribonucleotide (R02324, EC 2.7.1.22). Catalysed by HTH-type transcriptional regulator, transcriptional repressor of NAD biosynthesis genes: nadR.
